gapfilled_cpd11463_c0 (C-CoMP-STC/GEM-mit1002): Folate biosynthesis
Organism: an organism or community that the file does not name
17 reactions and 18 genes.
The model file names no subsystems; reactions are grouped by the subsystem or pathway that their identifiers have in BiGG, VMH, KEGG or MetaCyc, so a group may be only a fragment of its pathway.

reaction | equation | compartment | EC | gene rule | PMID
rxn01313_c0: 5,6,7,8-tetrahydrobiopterin:NAD+ oxidoreductase | NADH + H+ + Dihydrobiopterin ⇌ NAD + Tetrahydrobiopterin | cytosol | 1.5.1.34, 1.6.99.7 | 826 | -
rxn01314_c0: 5,6,7,8-tetrahydrobiopterin:NADP+ oxidoreductase | NADPH + H+ + Dihydrobiopterin ⇌ NADP + Tetrahydrobiopterin | cytosol | 1.5.1.34 | 826 | -
rxn01257_c0: chorismate:L-glutamine aminotransferase | L-Glutamine + Chorismate ⇌ L-Glutamate + ADC | cytosol | 2.6.1.85 | 1929 or 423 | -
rxn01603_c0: 7,8-dihydropteroate:L-glutamate ligase (ADP-forming) | ATP + L-Glutamate + Dihydropteroate → ADP + Phosphate + H+ + Dihydrofolate | cytosol | 6.3.2.12, 6.3.2.17 | 2442 and 2442 | -
rxn00689_c0: Tetrahydrofolate:L-glutamate gamma-ligase (ADP-forming) | ATP + L-Glutamate + Tetrahydrofolate → ADP + Phosphate + H+ + THF-L-glutamate | cytosol | 6.3.2.17 | 2442 | -
rxn03841_c0: 4-amino-4-deoxychorismate pyruvate-lyase | ADC → Pyruvate + H+ + ABEE | cytosol | 4.1.3.38 | 1667 | -
rxn02201_c0: 2-amino-4-hydroxy-6-hydroxymethyl-7,8-dihydropteridine-diphosphate:4-aminobenzoate 2-amino-4-hydroxydihydropteridine-6-methenyltransferase | ABEE + 2-Amino-4-hydroxy-6-hydroxymethyl-7-8-dihydropteridinediphosphate → PPi + H+ + Dihydropteroate | cytosol | 2.5.1.15 | 3572 or 721 or 1789 | -
rxn02200_c0: 2-amino-4-hydroxy-6-hydroxymethyl-7,8-dihydropteridine:4-aminobenzoate 2-amino-4-hydroxydihydropteridine-6-methenyltransferase | ABEE + 6-hydroxymethyl dihydropterin ⇌ H2O + Dihydropteroate | cytosol | 2.5.1.15 | 3572 or 721 or 1789 | -
rxn00302_c0: GTP 8,9-hydrolase | H2O + GTP → Formamidopyrimidine nucleoside triphosphate | cytosol | 3.5.4.16 | 3740 or 3636 | -
rxn03419_c0: formamidopyrimidine nucleoside triphosphate amidohydrolase | H2O + Formamidopyrimidine nucleoside triphosphate ⇌ Formate + H+ + 2,5-Diaminopyrimidine nucleoside triphosphate | cytosol | 3.5.4.16 | 3740 or 3636 | -
rxn03421_c0: 2,5-Diaminopyrimidine nucleoside triphosphate mutase | 2,5-Diaminopyrimidine nucleoside triphosphate ⇌ 2,5-Diamino-6-(5'-triphosphoryl-3',4'-trihydroxy-2'-oxopentyl)- amino-4-oxopyrimidine | cytosol | 3.5.4.16 | 3740 or 3636 | -
rxn03174_c0: 2-Amino-4-hydroxy-6-(erythro-1,2,3-trihydroxypropyl) dihydropteridine triphosphate hydrolase | 2,5-Diamino-6-(5'-triphosphoryl-3',4'-trihydroxy-2'-oxopentyl)- amino-4-oxopyrimidine → H2O + 7,8-Dihydroneopterin 3'-triphosphate | cytosol | 3.5.4.16 | 3740 or 1893 or 3636 | -
rxn03173_c0: Dihydroneopterin triphosphate pyrophosphatase | H2O + 7,8-Dihydroneopterin 3'-triphosphate → PPi + 2 H+ + Dihydroneopterin phosphate | cytosol | 3.6.1.-, 3.6.1.67 | 1290 | -
rxn03167_c0: 2-Amino-4-hydroxy-6-(erythro-1,2,3-trihydroxypropyl) dihydropteridine triphosphate phosphohydrolase (alkaline optimum) | 3 H2O + 7,8-Dihydroneopterin 3'-triphosphate → 3 Phosphate + 3 H+ + Dihydroneopterin | cytosol | 3.1.3.1 | 2338 or 2948 or 2731 or 3489 | -
rxn02504_c0: 2-amino-4-hydroxy-6-(D-erythro-1,2,3-trihydroxypropyl)-7,8-dihydropteridine glycolaldehyde-lyase | Dihydroneopterin ⇌ Glycolaldehyde + 6-hydroxymethyl dihydropterin | cytosol | 4.1.2.25 | 720 | -
rxn02503_c0: ATP:2-amino-4-hydroxy-6-hydroxymethyl-7,8-dihydropteridine 6'-pyrophosphotransferase | ATP + 6-hydroxymethyl dihydropterin → AMP + H+ + 2-Amino-4-hydroxy-6-hydroxymethyl-7-8-dihydropteridinediphosphate | cytosol | 2.7.6.3 | 3572 or 721 | -
rxn07436_c0: 7-aminomethyl-7-carbaguanine:NADP+ oxidoreductase | 2 NADP + Base Q ⇌ 2 NADPH + 3 H+ + 7-Cyano-7-deazaguanine | cytosol | 1.7.1.13 | 963 | -